Unassigned in Blautia hansenii VPI C7-24, DSM 20583
Subsystem of AGORA 1.03 Blautia hansenii VPI C7-24, DSM 20583, a genome-scale metabolic model of Blautia hansenii VPI C7-24, DSM 20583. It holds 4 reactions and 4 genes.

1. Oxaloacetate Decarboxylase, EC 1.1.1.38, 1.1.1.40, 4.1.1.3
   H+ + Oxaloacetate => CO2 + pyruvate  (cytosol)
   Genes: 537007.6.peg.485 and 537007.6.peg.486

2. ATP:(R)-Glycerate 3-Phosphotransferase Ec:2.7.1.31
   ATP + D-glycerate => 3-Phospho-D-glycerate + ADP + H+  (cytosol)
   Genes: 537007.6.peg.1935

3. Isocitrate:NADP+ Oxidoreductase (Decarboxylating) Ec:1.1.1.42
   Isocitrate + NADP+ <=> oxalatosuccinate(3-) + H+ + NADPH  (cytosol)
   Genes: 537007.6.peg.296

4. Oxalosuccinate:NADP+ Oxidoreductase (Decarboxylating) Ec:1.1.1.42
   oxalatosuccinate(3-) + H+ => 2-Oxoglutarate + CO2  (cytosol)
   Genes: 537007.6.peg.296

Genes: 537007.6.peg.485, 537007.6.peg.486, 537007.6.peg.296, 537007.6.peg.1935